One subsystem of AGORA2 Eubacterium rectale ERR1022318, a genome-scale metabolic model of Eubacterium rectale ERR1022318, version 2.01: 8 reactions and 4 genes.

1. arabinotriose arabinosidase, EC 3.2.1.55
   Arabinotriose + 2 Water -> 3 L-arabinose  (extracellular space)
   Genes: ERR1022318.contigs.RAST.CDS.2571
   MetaNetX MNXR80461

2. Inulin degradation by beta-2->1-fructanase
   29 Water + Chicory inulin -> 29 D-Fructose + D-glucose  (cytosol)

3. a-galactosidase (stachyose), EC 3.2.1.22
   Water + Stachyose <-> D-Galactose + Raffinose  (cytosol)
   Genes: ERR1022318.contigs.RAST.CDS.2065
   MetaNetX MNXR35877

4. Raffinose galactohydrolase, EC 3.2.1.22
   Water + Raffinose -> D-Galactose + Sucrose  (cytosol)
   Genes: ERR1022318.contigs.RAST.CDS.2065
   MetaNetX MNXR32322

5. sucrose hydrolyzing enzyme, EC 3.2.1.26
   Water + Sucrose -> D-Fructose + D-glucose  (cytosol)
   MetaNetX MNXR93687

6. raffinose hydrolyzing enzyme, EC 3.2.1.26
   Water + Raffinose -> D-Fructose + Melibiose  (cytosol)
   Genes: ERR1022318.contigs.RAST.CDS.579 or ERR1022318.contigs.RAST.CDS.2857
   MetaNetX MNXR84097

7. a-galactosidase (melibiose), EC 3.2.1.22
   Water + Melibiose -> D-Galactose + D-glucose  (cytosol)
   Genes: ERR1022318.contigs.RAST.CDS.2065
   MetaNetX MNXR93706

8. Xylotetraose degradation
   4 Water + Xylooligosaccharide, xylotetraose -> 4 aldehydo-D-xylose  (cytosol)

Genes: ERR1022318.contigs.RAST.CDS.2571, ERR1022318.contigs.RAST.CDS.2065, ERR1022318.contigs.RAST.CDS.579, ERR1022318.contigs.RAST.CDS.2857

Subsystem: Plant polysaccharide degradation